A KEGG organism pathway
Organism: Siccibacter colletis (Prokaryotes > Bacteria > Enterobacteria > Siccibacter)
Projected from a reference pathway through KEGG orthologs, so not all of it need apply to this organism.

[Reaction sequence 1]
1) beta-D-Glucose 6-phosphate => D-Glucono-1,5-lactone 6-phosphate. beta-D-Glucose 6-phosphate + NADP+ <=> D-Glucono-1,5-lactone 6-phosphate + NADPH + H+ (R02736, EC 1.1.1.363, 1.1.1.49). Catalysed by glucose-6-phosphate 1-dehydrogenase: zwf (KFZ77_11660). Alternatively: beta-D-Glucose 6-phosphate + NAD+ <=> D-Glucono-1,5-lactone 6-phosphate + NADH + H+ (R10907, EC 1.1.1.363). Catalysed by glucose-6-phosphate 1-dehydrogenase: zwf.
2) D-Glucono-1,5-lactone 6-phosphate => 6-Phospho-D-gluconate. D-Glucono-1,5-lactone 6-phosphate + H2O <=> 6-Phospho-D-gluconate (R02035, EC 3.1.1.31). Catalysed by 6-phosphogluconolactonase: pgl (KFZ77_05885).
3) 6-Phospho-D-gluconate => D-Ribulose 5-phosphate. 6-Phospho-D-gluconate + NADP+ <=> D-Ribulose 5-phosphate + CO2 + NADPH + H+ (R01528, EC 1.1.1.44). Catalysed by 6-phosphogluconate dehydrogenase: gndA (KFZ77_12670). Alternatively: 6-Phospho-D-gluconate + NAD+ <=> D-Ribulose 5-phosphate + CO2 + NADH + H+ (R10221, EC 1.1.1.343). Catalysed by 6-phosphogluconate dehydrogenase: gndA.
4) D-Ribulose 5-phosphate <=> D-Xylulose 5-phosphate (R01529, EC 5.1.3.1). Catalysed by ribulose-phosphate 3-epimerase: rpe (KFZ77_01475).
5) From the product of step 3: D-Ribulose 5-phosphate <=> D-Ribose 5-phosphate. D-Ribose 5-phosphate <=> D-Ribulose 5-phosphate (R01056, EC 5.3.1.6). Catalysed by ribose 5-phosphate isomerase A: rpiA (KFZ77_16210).
6) D-Ribose 5-phosphate + D-Xylulose 5-phosphate <=> Sedoheptulose 7-phosphate + D-Glyceraldehyde 3-phosphate. Sedoheptulose 7-phosphate + D-Glyceraldehyde 3-phosphate <=> D-Ribose 5-phosphate + D-Xylulose 5-phosphate (R01641, EC 2.2.1.1). Catalysed by transketolase: tkt (KFZ77_14075), tkt (KFZ77_16250).
7) Sedoheptulose 7-phosphate + D-Glyceraldehyde 3-phosphate <=> D-Erythrose 4-phosphate + D-Fructose 6-phosphate (R08575, EC 2.2.1.2). Catalysed by transaldolase: tal (KFZ77_14070), tal (KFZ77_16375).
8) D-Erythrose 4-phosphate + D-Xylulose 5-phosphate <=> D-Fructose 6-phosphate + D-Glyceraldehyde 3-phosphate. D-Fructose 6-phosphate + D-Glyceraldehyde 3-phosphate <=> D-Erythrose 4-phosphate + D-Xylulose 5-phosphate (R01067, EC 2.2.1.1). Catalysed by transketolase: tkt.
9) D-Fructose 6-phosphate <=> alpha-D-Glucose 6-phosphate. alpha-D-Glucose 6-phosphate <=> D-Fructose 6-phosphate (R13199, EC 5.3.1.9). Catalysed by glucose-6-phosphate isomerase: pgi (KFZ77_17800).
10) alpha-D-Glucose 6-phosphate <=> beta-D-Glucose 6-phosphate (R02739, EC 5.3.1.9). Catalysed by glucose-6-phosphate isomerase: pgi.

[Reaction sequence 2]
1) alpha-D-Glucose => alpha-D-Glucose 6-phosphate. ATP + alpha-D-Glucose <=> ADP + alpha-D-Glucose 6-phosphate (R01786, EC 2.7.1.2). Catalysed by glucokinase: glk (KFZ77_13850).
2) alpha-D-Glucose 6-phosphate <=> D-Fructose 6-phosphate. Reaction R13199 (pgi), as in step 9 of reaction sequence 1.
3) D-Fructose 6-phosphate => D-Fructose 1,6-bisphosphate. ATP + D-Fructose 6-phosphate <=> ADP + D-Fructose 1,6-bisphosphate (R00756, EC 2.7.1.11). Catalysed by 6-phosphofructokinase 1: pfkA (KFZ77_18310); 6-phosphofructokinase 2: pfkB (KFZ77_07935).
4) D-Fructose 1,6-bisphosphate <=> Glycerone phosphate + D-Glyceraldehyde 3-phosphate (R01068, EC 4.1.2.13). Catalysed by fructose-bisphosphate aldolase, class II: fbaA (KFZ77_16235); fructose-bisphosphate aldolase, class I: fbaB (KFZ77_12955).
5) Glycerone phosphate <=> D-Glyceraldehyde 3-phosphate. D-Glyceraldehyde 3-phosphate <=> Glycerone phosphate (R01015, EC 5.3.1.1). Catalysed by triosephosphate isomerase (TIM): tpiA (KFZ77_18290).
6) D-Glyceraldehyde 3-phosphate <=> 3-Phospho-D-glyceroyl phosphate. D-Glyceraldehyde 3-phosphate + Orthophosphate + NAD+ <=> 3-Phospho-D-glyceroyl phosphate + NADH + H+ (R01061, EC 1.2.1.12). Catalysed by glyceraldehyde 3-phosphate dehydrogenase (phosphorylating): gapA (KFZ77_07765).
7) 3-Phospho-D-glyceroyl phosphate <=> 3-Phospho-D-glycerate. ATP + 3-Phospho-D-glycerate <=> ADP + 3-Phospho-D-glyceroyl phosphate (R01512, EC 2.7.2.3). Catalysed by phosphoglycerate kinase: pgk (KFZ77_16240).
8) 3-Phospho-D-glycerate <=> 2-Phospho-D-glycerate. 2-Phospho-D-glycerate <=> 3-Phospho-D-glycerate (R01518, EC 5.4.2.11, 5.4.2.12). Catalysed by 2,3-bisphosphoglycerate-dependent phosphoglycerate mutase: gpmA (KFZ77_05825); 2,3-bisphosphoglycerate-independent phosphoglycerate mutase: gpmM (KFZ77_18370); 2,3-bisphosphoglycerate-dependent phosphoglycerate mutase: gpmB (KFZ77_16440).
9) 2-Phospho-D-glycerate <=> Phosphoenolpyruvate. 2-Phospho-D-glycerate <=> Phosphoenolpyruvate + H2O (R00658, EC 4.2.1.11). Catalysed by enolase 1/2/3: eno (KFZ77_15610).
10) Phosphoenolpyruvate => Pyruvate. ATP + Pyruvate <=> ADP + Phosphoenolpyruvate (R00200, EC 2.7.1.40). Catalysed by pyruvate kinase: pykF (KFZ77_08270), pyk (KFZ77_11670).

[Reaction sequence 3]
1) Acetyl-CoA + Oxaloacetate <=> Citrate. Citrate + CoA <=> Acetyl-CoA + H2O + Oxaloacetate (R00351, EC 2.3.3.1). Catalysed by citrate synthase: KFZ77_05675.
2) Citrate => Isocitrate. Citrate <=> cis-Aconitate + H2O (R01325, EC 4.2.1.3). Catalysed by aconitate hydratase 2 / 2-methylisocitrate dehydratase: acnB (KFZ77_03645); aconitate hydratase A / 2-methylisocitrate dehydratase: acnA (KFZ77_10645). Then: Isocitrate <=> cis-Aconitate + H2O (R01900, EC 4.2.1.3). Catalysed by aconitate hydratase 2 / 2-methylisocitrate dehydratase: acnB; aconitate hydratase A / 2-methylisocitrate dehydratase: acnA. Alternatively: Citrate <=> Isocitrate (R01324, EC 4.2.1.3). Catalysed by aconitate hydratase 2 / 2-methylisocitrate dehydratase: acnB; aconitate hydratase A / 2-methylisocitrate dehydratase: acnA.
3) Isocitrate => 2-Oxoglutarate. Isocitrate + NADP+ <=> Oxalosuccinate + NADPH + H+ (R01899, EC 1.1.1.42). Catalysed by isocitrate dehydrogenase: icd (KFZ77_07585). Then: Oxalosuccinate <=> 2-Oxoglutarate + CO2 (R00268, EC 1.1.1.42). Catalysed by isocitrate dehydrogenase: icd. Alternatively: Isocitrate + NADP+ <=> 2-Oxoglutarate + CO2 + NADPH + H+ (R00267, EC 1.1.1.42). Catalysed by isocitrate dehydrogenase: icd.
4) 2-Oxoglutarate + Enzyme N6-(lipoyl)lysine => [Dihydrolipoyllysine-residue succinyltransferase] S-succinyldihydrolipoyllysine. 2-Oxoglutarate + Thiamin diphosphate <=> 3-Carboxy-1-hydroxypropyl-ThPP + CO2 (R00621, EC 1.2.4.2). Catalysed by 2-oxoglutarate dehydrogenase E1 component: sucA (KFZ77_05700). Then: 3-Carboxy-1-hydroxypropyl-ThPP + Enzyme N6-(lipoyl)lysine <=> [Dihydrolipoyllysine-residue succinyltransferase] S-succinyldihydrolipoyllysine + Thiamin diphosphate (R03316, EC 1.2.4.2). Catalysed by 2-oxoglutarate dehydrogenase E1 component: sucA. Alternatively: 2-Oxoglutarate + Enzyme N6-(lipoyl)lysine <=> [Dihydrolipoyllysine-residue succinyltransferase] S-succinyldihydrolipoyllysine + CO2 (R01700, EC 1.2.4.2). Catalysed by 2-oxoglutarate dehydrogenase E1 component: sucA.
5) [Dihydrolipoyllysine-residue succinyltransferase] S-succinyldihydrolipoyllysine => Succinyl-CoA + Enzyme N6-(dihydrolipoyl)lysine. Succinyl-CoA + Enzyme N6-(dihydrolipoyl)lysine <=> CoA + [Dihydrolipoyllysine-residue succinyltransferase] S-succinyldihydrolipoyllysine (R02570, EC 2.3.1.61). Catalysed by 2-oxoglutarate dehydrogenase E2 component (dihydrolipoamide succinyltransferase): odhB (KFZ77_05705).
6) Enzyme N6-(dihydrolipoyl)lysine => Enzyme N6-(lipoyl)lysine. Enzyme N6-(dihydrolipoyl)lysine + NAD+ <=> Enzyme N6-(lipoyl)lysine + NADH + H+ (R07618, EC 1.8.1.4). Catalysed by dihydrolipoyl dehydrogenase: lpdA (KFZ77_03635).
7) Succinyl-CoA <=> Succinate. ATP + Succinate + CoA <=> ADP + Orthophosphate + Succinyl-CoA (R00405, EC 6.2.1.5). Catalysed by succinyl-CoA synthetase alpha subunit: sucD (KFZ77_05715); succinyl-CoA synthetase beta subunit: sucC (KFZ77_05710).
8) Succinate <=> Fumarate. Quinone + Succinate <=> Hydroquinone + Fumarate (R02164, EC 1.3.5.1). Catalysed by succinate dehydrogenase flavoprotein subunit: sdhA (KFZ77_05690); succinate dehydrogenase iron-sulfur subunit: KFZ77_05695; succinate dehydrogenase cytochrome b subunit: sdhC (KFZ77_05680); succinate dehydrogenase membrane anchor subunit: sdhD (KFZ77_05685); succinate dehydrogenase flavoprotein subunit: frdA (KFZ77_17380); succinate dehydrogenase iron-sulfur subunit: KFZ77_17385; succinate dehydrogenase subunit C: frdC (KFZ77_17390); succinate dehydrogenase subunit D: frdD (KFZ77_17395).
9) Fumarate <=> (S)-Malate. (S)-Malate <=> Fumarate + H2O (R01082, EC 4.2.1.2). Catalysed by fumarate hydratase, class I: KFZ77_08545; fumarate hydratase, class II: fumC (KFZ77_08550).
10) (S)-Malate => Oxaloacetate. (S)-Malate + NAD+ <=> Oxaloacetate + NADH + H+ (R00342, EC 1.1.1.37). Catalysed by malate dehydrogenase: mdh (KFZ77_02100). Alternatively: (S)-Malate + Quinone <=> Oxaloacetate + Hydroquinone (R00361, EC 1.1.5.4). Catalysed by malate dehydrogenase (quinone): mqo (KFZ77_13350).

[Reaction sequence 4]
1) Acetyl-CoA + Oxaloacetate <=> Citrate. Reaction R00351 (KFZ77_05675), as in step 1 of reaction sequence 3.
2) Citrate => cis-Aconitate. Reaction R01325 (acnB, acnA), as in step 2 of reaction sequence 3.
3) cis-Aconitate => Isocitrate. Reaction R01900 (acnB, acnA), as in step 2 of reaction sequence 3.
4) Isocitrate => Glyoxylate. Isocitrate <=> Succinate + Glyoxylate (R00479, EC 4.1.3.1). Catalysed by isocitrate/methylisocitrate lyase: aceA (KFZ77_17890).
5) Acetyl-CoA + Glyoxylate <=> (S)-Malate. (S)-Malate + CoA <=> Acetyl-CoA + H2O + Glyoxylate (R00472, EC 2.3.3.9). Catalysed by malate synthase: aceB (KFZ77_17895).
6) (S)-Malate <=> Oxaloacetate. Reaction R00342 (mdh), as in step 10 of reaction sequence 3.

[Reaction sequence 5]
1) beta-D-Glucose 6-phosphate => D-Glucono-1,5-lactone 6-phosphate. Reaction R02736 (zwf), as in step 1 of reaction sequence 1.
2) D-Glucono-1,5-lactone 6-phosphate => 6-Phospho-D-gluconate. Reaction R02035 (pgl), as in step 2 of reaction sequence 1.
3) 6-Phospho-D-gluconate => 2-Dehydro-3-deoxy-6-phospho-D-gluconate. 6-Phospho-D-gluconate <=> 2-Dehydro-3-deoxy-6-phospho-D-gluconate + H2O (R02036, EC 4.2.1.12). Catalysed by phosphogluconate dehydratase: edd (KFZ77_11655).
4) 2-Dehydro-3-deoxy-6-phospho-D-gluconate <=> D-Glyceraldehyde 3-phosphate + Pyruvate (R05605, EC 4.1.2.14). Catalysed by 2-dehydro-3-deoxyphosphogluconate aldolase / (4S)-4-hydroxy-2-oxoglutarate aldolase: KFZ77_11650.

[Reaction sequence 6]
1) Glycine + Lipoylprotein <=> [Protein]-S8-aminomethyldihydrolipoyllysine + CO2 (R03425, EC 1.4.4.2). Catalysed by glycine cleavage system P protein (glycine dehydrogenase): gcvP (KFZ77_16155).
2) [Protein]-S8-aminomethyldihydrolipoyllysine + Tetrahydrofolate <=> Dihydrolipoylprotein + 5,10-Methylenetetrahydrofolate + Ammonia (R04125, EC 2.1.2.10). Catalysed by glycine cleavage system T protein (aminomethyltransferase): gcvT (KFZ77_16165).
3) Dihydrolipoylprotein => Lipoylprotein. Dihydrolipoylprotein + NAD+ <=> Lipoylprotein + NADH + H+ (R03815, EC 1.8.1.4). Catalysed by dihydrolipoyl dehydrogenase: lpdA.
4) From the substrate of step 2: Glycine + Tetrahydrofolate => Ammonia + 5,10-Methylenetetrahydrofolate. Glycine + Tetrahydrofolate + NAD+ <=> 5,10-Methylenetetrahydrofolate + Ammonia + CO2 + NADH + H+ (R01221, EC 1.4.1.27). Catalysed by glycine cleavage system P protein (glycine dehydrogenase): gcvP; dihydrolipoyl dehydrogenase: lpdA; glycine cleavage system T protein (aminomethyltransferase): gcvT; glycine cleavage system H protein: gcvH (KFZ77_16160).

[Reaction sequence 7]
1) 3-Phospho-D-glycerate => 3-Phosphonooxypyruvate. 3-Phospho-D-glycerate + NAD+ <=> 3-Phosphonooxypyruvate + NADH + H+ (R01513, EC 1.1.1.95). Catalysed by D-3-phosphoglycerate dehydrogenase / 2-oxoglutarate reductase: serA (KFZ77_16205).
2) 3-Phosphonooxypyruvate => O-Phospho-L-serine. O-Phospho-L-serine + 2-Oxoglutarate <=> 3-Phosphonooxypyruvate + L-Glutamate (R04173, EC 2.6.1.52). Catalysed by phosphoserine aminotransferase: serC (KFZ77_06590).
3) O-Phospho-L-serine => L-Serine. O-Phospho-L-serine + H2O <=> L-Serine + Orthophosphate (R00582, EC 3.1.3.3). Catalysed by phosphoserine phosphatase: serB (KFZ77_16485).

[Reaction sequence 8]
1) Pyruvate + Thiamin diphosphate => 2-(alpha-Hydroxyethyl)thiamine diphosphate. Pyruvate + Thiamin diphosphate <=> 2-(alpha-Hydroxyethyl)thiamine diphosphate + CO2 (R00014, EC 1.2.4.1). Catalysed by pyruvate dehydrogenase E1 component: aceE (KFZ77_03625).
2) 2-(alpha-Hydroxyethyl)thiamine diphosphate + Enzyme N6-(lipoyl)lysine <=> [Dihydrolipoyllysine-residue acetyltransferase] S-acetyldihydrolipoyllysine + Thiamin diphosphate (R03270, EC 1.2.4.1). Catalysed by pyruvate dehydrogenase E1 component: aceE.
3) [Dihydrolipoyllysine-residue acetyltransferase] S-acetyldihydrolipoyllysine => Acetyl-CoA + Enzyme N6-(dihydrolipoyl)lysine. Acetyl-CoA + Enzyme N6-(dihydrolipoyl)lysine <=> CoA + [Dihydrolipoyllysine-residue acetyltransferase] S-acetyldihydrolipoyllysine (R02569, EC 2.3.1.12). Catalysed by pyruvate dehydrogenase E2 component (dihydrolipoyllysine-residue acetyltransferase): aceF (KFZ77_03630).
- Alternative to steps 1-3: Pyruvate => Acetyl-CoA. Pyruvate + CoA + NAD+ <=> Acetyl-CoA + CO2 + NADH + H+ (R00209, EC 1.2.1.104). Catalysed by pyruvate dehydrogenase E1 component: aceE; dihydrolipoyl dehydrogenase: lpdA; pyruvate dehydrogenase E2 component (dihydrolipoyllysine-residue acetyltransferase): aceF. Alternatively: 2 Reduced ferredoxin + Acetyl-CoA + CO2 + 2 H+ <=> 2 Oxidized ferredoxin + Pyruvate + CoA (R01196, EC 1.2.7.1). Catalysed by pyruvate-ferredoxin/flavodoxin oxidoreductase: nifJ (KFZ77_09990). Alternatively: Pyruvate + CoA + Oxidized flavodoxin <=> Acetyl-CoA + CO2 + Reduced flavodoxin (R10866, EC 1.2.8.1). Catalysed by pyruvate-ferredoxin/flavodoxin oxidoreductase: nifJ.
4) Enzyme N6-(dihydrolipoyl)lysine => Enzyme N6-(lipoyl)lysine. Reaction R07618 (lpdA), as in step 6 of reaction sequence 3.

[Reaction sequence 9]
1) L-Serine => O-Acetyl-L-serine. L-Serine + Acetyl-CoA <=> O-Acetyl-L-serine + CoA (R00586, EC 2.3.1.30). Catalysed by serine O-acetyltransferase: cysE (KFZ77_18345).
2) O-Acetyl-L-serine + Hydrogen sulfide => L-Cysteine. O-Acetyl-L-serine + Hydrogen sulfide <=> L-Cysteine + Acetate (R00897, EC 2.5.1.47). Catalysed by cysteine synthase: KFZ77_04635, cysK (KFZ77_13980).

[Reaction sequence 10]
1) Acetyl-CoA <=> Acetyl phosphate. Acetyl-CoA + Orthophosphate <=> CoA + Acetyl phosphate (R00230, EC 2.3.1.8). Catalysed by phosphate acetyltransferase: pta (KFZ77_13620).
2) Acetyl phosphate <=> Acetate. ATP + Acetate <=> ADP + Acetyl phosphate (R00315, EC 2.7.2.1). Catalysed by acetate kinase: ackA (KFZ77_13615).

[Reaction sequence 11 (genes listed for only part of it)]
1) CO2 + D-Ribulose 1,5-bisphosphate => 3-Phospho-D-glycerate. Reaction R00024. No gene is listed for this step.
2) 3-Phospho-D-glycerate <=> 3-Phospho-D-glyceroyl phosphate. Reaction R01512 (pgk), as in step 7 of reaction sequence 2.
3) 3-Phospho-D-glyceroyl phosphate <=> D-Glyceraldehyde 3-phosphate. Reaction R01061 (gapA), as in step 6 of reaction sequence 2.
4) D-Glyceraldehyde 3-phosphate <=> Glycerone phosphate. Reaction R01015 (tpiA), as in step 5 of reaction sequence 2.
5) D-Glyceraldehyde 3-phosphate + Glycerone phosphate <=> D-Fructose 1,6-bisphosphate. Reaction R01068 (fbaA, fbaB), as in step 4 of reaction sequence 2.
6) D-Fructose 1,6-bisphosphate => D-Fructose 6-phosphate. D-Fructose 1,6-bisphosphate + H2O <=> D-Fructose 6-phosphate + Orthophosphate (R00762, EC 3.1.3.11). Catalysed by fructose-1,6-bisphosphatase II: glpX (KFZ77_18270); fructose-1,6-bisphosphatase I: fbp (KFZ77_17045).
7) D-Fructose 6-phosphate + D-Glyceraldehyde 3-phosphate <=> D-Erythrose 4-phosphate + D-Xylulose 5-phosphate. Reaction R01067 (tkt), as in step 8 of reaction sequence 1.
8) D-Erythrose 4-phosphate + Glycerone phosphate => Sedoheptulose 1,7-bisphosphate. Sedoheptulose 1,7-bisphosphate <=> Glycerone phosphate + D-Erythrose 4-phosphate (R01829, EC 4.1.2.13). Catalysed by fructose-bisphosphate aldolase, class II: fbaA; fructose-bisphosphate aldolase, class I: fbaB.
9) From the product of step 7: D-Erythrose 4-phosphate + D-Fructose 6-phosphate <=> Sedoheptulose 7-phosphate + D-Glyceraldehyde 3-phosphate. Reaction R08575 (tal), as in step 7 of reaction sequence 1.
10) From the product of step 8: Sedoheptulose 1,7-bisphosphate => Sedoheptulose 7-phosphate. Reaction R01845. No gene is listed for this step.
11) Sedoheptulose 7-phosphate + D-Glyceraldehyde 3-phosphate <=> D-Ribose 5-phosphate + D-Xylulose 5-phosphate. Reaction R01641 (tkt), as in step 6 of reaction sequence 1.
12) D-Ribose 5-phosphate <=> D-Ribulose 5-phosphate. Reaction R01056 (rpiA), as in step 5 of reaction sequence 1.
13) From the product of step 11: D-Xylulose 5-phosphate <=> D-Ribulose 5-phosphate. Reaction R01529 (rpe), as in step 4 of reaction sequence 1.
14) D-Ribulose 5-phosphate => D-Ribulose 1,5-bisphosphate. ATP + D-Ribulose 5-phosphate <=> ADP + D-Ribulose 1,5-bisphosphate (R01523, EC 2.7.1.19). Catalysed by phosphoribulokinase: KFZ77_01555.

[Reaction sequence 12 (genes listed for only part of it)]
1) Acetyl-CoA <=> Pyruvate. Reaction R01196 (nifJ), as in the alternative to steps 1-3 of reaction sequence 8. Alternatively: Reaction R10866 (nifJ), as in the alternative to steps 1-3 of reaction sequence 8.
2) Pyruvate => Phosphoenolpyruvate. ATP + Pyruvate + H2O <=> AMP + Phosphoenolpyruvate + Orthophosphate (R00199, EC 2.7.9.2). Catalysed by pyruvate, water dikinase: ppsA (KFZ77_08105).
3) Phosphoenolpyruvate => Oxaloacetate. Orthophosphate + Oxaloacetate <=> H2O + Phosphoenolpyruvate + CO2 (R00345, EC 4.1.1.31). Catalysed by phosphoenolpyruvate carboxylase: ppc (KFZ77_18185).
4) Oxaloacetate <=> (S)-Malate. Reaction R00342 (mdh), as in step 10 of reaction sequence 3.
5) (S)-Malate <=> Fumarate. Reaction R01082 (KFZ77_08545, fumC), as in step 9 of reaction sequence 3.
6) Fumarate <=> Succinate. Reaction R02164 (sdhA, KFZ77_05695, sdhC, sdhD, frdA, KFZ77_17385, frdC, frdD), as in step 8 of reaction sequence 3.
7) Succinate <=> Succinyl-CoA. Reaction R00405 (sucD, sucC), as in step 7 of reaction sequence 3.
8) Succinyl-CoA <=> 2-Oxoglutarate. Reaction R01197. No gene is listed for this step.
9) 2-Oxoglutarate <=> Isocitrate. Reaction R00267 (icd), as in step 3 of reaction sequence 3.
10) Isocitrate => cis-Aconitate. Reaction R01900 (acnB, acnA), as in step 2 of reaction sequence 3.
11) cis-Aconitate => Citrate. Reaction R01325 (acnB, acnA), as in step 2 of reaction sequence 3.
12) Citrate => (3S)-Citryl-CoA. Reaction R01322. No gene is listed for this step.
13) (3S)-Citryl-CoA => Oxaloacetate + Acetyl-CoA. Reaction R00354. No gene is listed for this step.

[Further reactions]
- Acetyl-CoA => Malonyl-CoA. ATP + Acetyl-CoA + HCO3- <=> ADP + Orthophosphate + Malonyl-CoA (R00742, EC 6.4.1.2). Catalysed by acetyl-CoA carboxylase, biotin carboxylase subunit: accC (KFZ77_01990); acetyl-CoA carboxylase carboxyl transferase subunit alpha: accA (KFZ77_03930); acetyl-CoA carboxylase carboxyl transferase subunit beta: accD (KFZ77_13710); acetyl-CoA carboxylase biotin carboxyl carrier protein: accB (KFZ77_01995).
- 3-Hydroxypropionyl-CoA => Propenoyl-CoA. 3-Hydroxypropionyl-CoA <=> Propenoyl-CoA + H2O (R03045, EC 4.2.1.17). Catalysed by 3-hydroxyacyl-CoA dehydrogenase / enoyl-CoA hydratase / 3-hydroxybutyryl-CoA epimerase: fadJ (KFZ77_13790); 3-hydroxyacyl-CoA dehydrogenase / enoyl-CoA hydratase / 3-hydroxybutyryl-CoA epimerase / enoyl-CoA isomerase: fadB (KFZ77_18750).
- Crotonoyl-CoA <=> (S)-3-Hydroxybutanoyl-CoA. (S)-3-Hydroxybutanoyl-CoA <=> Crotonoyl-CoA + H2O (R03026, EC 4.2.1.17). Catalysed by 3-hydroxyacyl-CoA dehydrogenase / enoyl-CoA hydratase / 3-hydroxybutyryl-CoA epimerase: fadJ; 3-hydroxyacyl-CoA dehydrogenase / enoyl-CoA hydratase / 3-hydroxybutyryl-CoA epimerase / enoyl-CoA isomerase: fadB.
- (S)-3-Hydroxybutanoyl-CoA <=> Acetoacetyl-CoA. (S)-3-Hydroxybutanoyl-CoA + NAD+ <=> Acetoacetyl-CoA + NADH + H+ (R01975, EC 1.1.1.35). Catalysed by 3-hydroxyacyl-CoA dehydrogenase / enoyl-CoA hydratase / 3-hydroxybutyryl-CoA epimerase: fadJ; 3-hydroxyacyl-CoA dehydrogenase / enoyl-CoA hydratase / 3-hydroxybutyryl-CoA epimerase / enoyl-CoA isomerase: fadB.
- Hydrogen peroxide => Oxygen. 2 Hydrogen peroxide <=> Oxygen + 2 H2O (R00009, EC 1.11.1.6). Catalysed by catalase: katE (KFZ77_07880), KFZ77_13440.
- Glycine => L-Serine. 5,10-Methylenetetrahydrofolate + Glycine + H2O <=> Tetrahydrofolate + L-Serine (R00945, EC 2.1.2.1). Catalysed by glycine hydroxymethyltransferase: KFZ77_14445.
- Acetate => Acetyl-CoA. ATP + Acetate + CoA <=> AMP + Diphosphate + Acetyl-CoA (R00235, EC 6.2.1.1). Catalysed by acetyl-CoA synthetase: acs (KFZ77_17575).
- 10-Formyltetrahydrofolate => 5,10-Methenyltetrahydrofolate. 5,10-Methenyltetrahydrofolate + H2O <=> 10-Formyltetrahydrofolate + H+ (R01655, EC 3.5.4.9). Catalysed by methylenetetrahydrofolate dehydrogenase (NADP+) / methenyltetrahydrofolate cyclohydrolase: folD (KFZ77_05025).
- 5,10-Methenyltetrahydrofolate => 5,10-Methylenetetrahydrofolate. 5,10-Methylenetetrahydrofolate + NADP+ <=> 5,10-Methenyltetrahydrofolate + NADPH (R01220, EC 1.5.1.5). Catalysed by methylenetetrahydrofolate dehydrogenase (NADP+) / methenyltetrahydrofolate cyclohydrolase: folD.
- 5,10-Methylenetetrahydrofolate => 5-Methyltetrahydrofolate. 5-Methyltetrahydrofolate + NAD+ <=> 5,10-Methylenetetrahydrofolate + NADH + H+ (R07168, EC 1.5.1.54). Catalysed by methylenetetrahydrofolate reductase (NADH): metF (KFZ77_18195).
- 2-Dehydro-3-deoxy-D-gluconate => 2-Dehydro-3-deoxy-6-phospho-D-gluconate. ATP + 2-Dehydro-3-deoxy-D-gluconate <=> ADP + 2-Dehydro-3-deoxy-6-phospho-D-gluconate (R01541, EC 2.7.1.45). Catalysed by 2-dehydro-3-deoxygluconokinase: KFZ77_00715, KFZ77_00895.
- Oxaloacetate => Phosphoenolpyruvate. ATP + Oxaloacetate <=> ADP + Phosphoenolpyruvate + CO2 (R00341, EC 4.1.1.49). Catalysed by phosphoenolpyruvate carboxykinase (ATP): pckA (KFZ77_01395).
- (S)-Malate <=> Pyruvate + CO2. (S)-Malate + NADP+ <=> Pyruvate + CO2 + NADPH + H+ (R00216, EC 1.1.1.40). Catalysed by malate dehydrogenase (oxaloacetate-decarboxylating)(NADP+): maeB (KFZ77_14065).
- D-Ribose 5-phosphate <=> 5-Phospho-alpha-D-ribose 1-diphosphate. ATP + D-Ribose 5-phosphate <=> AMP + 5-Phospho-alpha-D-ribose 1-diphosphate (R01049, EC 2.7.6.1). Catalysed by ribose-phosphate pyrophosphokinase: prs (KFZ77_11025).
- (Z)-But-2-ene-1,2,3-tricarboxylate <=> (2S,3R)-3-Hydroxybutane-1,2,3-tricarboxylate. (2S,3R)-3-Hydroxybutane-1,2,3-tricarboxylate <=> (Z)-But-2-ene-1,2,3-tricarboxylate + H2O (R04425, EC 4.2.1.99). Catalysed by aconitate hydratase 2 / 2-methylisocitrate dehydratase: acnB; aconitate hydratase A / 2-methylisocitrate dehydratase: acnA.
- 2-Oxoglutarate => Succinyl-CoA. 2-Oxoglutarate + CoA + NAD+ <=> Succinyl-CoA + CO2 + NADH + H+ (R08549, EC 1.2.1.105). Catalysed by 2-oxoglutarate dehydrogenase E1 component: sucA; dihydrolipoyl dehydrogenase: lpdA; 2-oxoglutarate dehydrogenase E2 component (dihydrolipoamide succinyltransferase): odhB.
- alpha-D-Glucose 6-phosphate <=> beta-D-Fructose 6-phosphate (R02740, EC 5.3.1.9). Catalysed by glucose-6-phosphate isomerase: pgi.
- L-Serine => Ammonia + Pyruvate. L-Serine <=> Pyruvate + Ammonia (R00220, EC 4.3.1.17, 4.3.1.19). Catalysed by L-serine dehydratase: sdaA (KFZ77_11270), KFZ77_15690; threonine dehydratase: ilvA (KFZ77_19120).
- Formate => CO2. Formate + NAD+ <=> H+ + CO2 + NADH (R00519, EC 1.17.1.9). Catalysed by formate dehydrogenase major subunit: fdnG (KFZ77_00370); formate dehydrogenase iron-sulfur subunit: fdxH (KFZ77_00365); formate dehydrogenase subunit gamma: fdoI (KFZ77_00360).
- D-Gluconic acid => 6-Phospho-D-gluconate. ATP + D-Gluconic acid <=> ADP + 6-Phospho-D-gluconate (R01737, EC 2.7.1.12). Catalysed by gluconokinase: gntK (KFZ77_01245).
- Formaldehyde => Formate. S-Formylglutathione + H2O <=> Formate + Glutathione (R00527, EC 3.1.2.12). Catalysed by S-formylglutathione hydrolase: fghA (KFZ77_13175).
- Formaldehyde => Formate. S-(Hydroxymethyl)glutathione + NAD+ <=> S-Formylglutathione + NADH + H+ (R06983, EC 1.1.1.284). Catalysed by S-(hydroxymethyl)glutathione dehydrogenase / alcohol dehydrogenase: KFZ77_09875.
- D-Glucono-1,5-lactone => D-Gluconic acid. D-Glucono-1,5-lactone + H2O <=> D-Gluconic acid (R01519, EC 3.1.1.17). Catalysed by gluconolactonase: KFZ77_18500.

Name of this pathway: Carbon metabolism - Siccibacter colletis
KEGG pathway scol01200
Class: Pathway map

[Modules complete in this genome]
- Serine biosynthesis, glycerate-3P => serine (M00020)
- Cysteine biosynthesis, serine => cysteine (M00021)
- Citrate cycle, first carbon oxidation, oxaloacetate => 2-oxoglutarate (M00010)
- Citrate cycle, second carbon oxidation, 2-oxoglutarate => oxaloacetate (M00011)
- Glyoxylate cycle (M00012)
- Glycolysis, core module involving three-carbon compounds (M00002)
- Pentose phosphate pathway (Pentose phosphate cycle) (M00004)
- PRPP biosynthesis, ribose-5P => PRPP (M00005)
- Pentose phosphate pathway, oxidative phase, glucose-6P => ribulose-5P (M00006)
- Glycolysis (Embden-Meyerhof pathway), glucose => pyruvate (M00001)
- Pentose phosphate pathway, non-oxidative phase, fructose-6P => ribose-5P (M00007)
- Entner-Doudoroff pathway, glucose-6P => glyceraldehyde-3P + pyruvate (M00008)
- Citrate cycle (TCA cycle, Krebs cycle) (M00009)
- Glycine cleavage system (M00621)
- Phosphate acetyltransferase-acetate kinase pathway, acetyl-CoA => acetate (M00579)
- CAM (Crassulacean acid metabolism), dark (M00168)
- Pyruvate oxidation, pyruvate => acetyl-CoA (M00307)
